Biotin metabolism - Bacillus velezensis UCMB5113
KEGG pathway bamn00780
Organism: Bacillus velezensis UCMB5113 (Prokaryotes > Bacteria > Bacilli > Bacillus)
The steps and any description are KEGG's general ones. This genome's genes are matched to them by orthology.
Class: Metabolism > Metabolism of cofactors and vitamins

Biotin biosynthesis, pimeloyl-ACP/CoA => biotin (module M00123, complete in this genome)
1) Pimeloyl-[acyl-carrier protein] => 8-Amino-7-oxononanoate. Pimeloyl-[acyl-carrier protein] + L-Alanine <=> 8-Amino-7-oxononanoate + Acyl-carrier protein + CO2 (R10124, EC 2.3.1.47). Catalysed by 8-amino-7-oxononanoate synthase: bioF (BASU_1782).
2) New starting compound: Pimeloyl-CoA => 8-Amino-7-oxononanoate. Pimeloyl-CoA + L-Alanine <=> 8-Amino-7-oxononanoate + CoA + CO2 (R03210, EC 2.3.1.47). Catalysed by 8-amino-7-oxononanoate synthase: bioF.
3) 8-Amino-7-oxononanoate => 7,8-Diaminononanoate. Reaction R03231. No gene is listed for this step.
Alternative to step 3: 8-Amino-7-oxononanoate => 7,8-Diaminononanoate. L-Lysine + 8-Amino-7-oxononanoate <=> L-2-Aminoadipate 6-semialdehyde + 7,8-Diaminononanoate (R10699, EC 2.6.1.105). Catalysed by lysine---8-amino-7-oxononanoate aminotransferase: bioK (BASU_1783).
4) 7,8-Diaminononanoate => Dethiobiotin. ATP + 7,8-Diaminononanoate + CO2 <=> ADP + Orthophosphate + Dethiobiotin (R03182, EC 6.3.3.3). Catalysed by dethiobiotin synthetase: bioD (BASU_1781).
5) Dethiobiotin => Biotin. Dethiobiotin + Sulfur donor + 2 S-Adenosyl-L-methionine + 2 e- + 2 H+ <=> Biotin + 2 L-Methionine + 2 5'-Deoxyadenosine (R01078, EC 2.8.1.6). Catalysed by biotin synthase: bioB (BASU_1780).

Pimeloyl-ACP biosynthesis, BioC-BioH pathway, malonyl-ACP => pimeloyl-ACP (module M00572, partly present)
1) Malonyl-[acyl-carrier protein] => Malonyl-[acp] methyl ester. Reaction R09543. No gene is listed for this step.
2) Malonyl-[acp] methyl ester => 3-Ketoglutaryl-[acp] methyl ester. Malonyl-[acp] methyl ester + Malonyl-[acyl-carrier protein] <=> 3-Ketoglutaryl-[acp] methyl ester + CO2 + Acyl-carrier protein (R10115, EC 2.3.1.179). Catalysed by 3-oxoacyl-[acyl-carrier-protein] synthase II: BASU_0549, BASU_0670, BASU_0671, fabF (BASU_1073).
3) 3-Ketoglutaryl-[acp] methyl ester => 3-Hydroxyglutaryl-[acp] methyl ester. 3-Ketoglutaryl-[acp] methyl ester + NADPH + H+ <=> 3-Hydroxyglutaryl-[acp] methyl ester + NADP+ (R10116, EC 1.1.1.100). Catalysed by 3-oxoacyl-[acyl-carrier protein] reductase: BASU_0672, fabG (BASU_1530), ymfI (BASU_1628), BASU_2130, ytkK (BASU_2583).
4) 3-Hydroxyglutaryl-[acp] methyl ester => Enoylglutaryl-[acp] methyl ester. 3-Hydroxyglutaryl-[acp] methyl ester <=> Enoylglutaryl-[acp] methyl ester + H2O (R10117, EC 4.2.1.59). Catalysed by 3-hydroxyacyl-[acyl-carrier-protein] dehydratase: BASU_0669, fabZ (BASU_3268).
5) Enoylglutaryl-[acp] methyl ester => Glutaryl-[acp] methyl ester. Enoylglutaryl-[acp] methyl ester + NADPH + H+ <=> Glutaryl-[acp] methyl ester + NADP+ (R10118, EC 1.3.1.10). Catalysed by enoyl-[acyl-carrier protein] reductase I: fabI (BASU_1112).
6) Glutaryl-[acp] methyl ester => 3-Ketopimeloyl-[acp] methyl ester. Glutaryl-[acp] methyl ester + Malonyl-[acyl-carrier protein] <=> 3-Ketopimeloyl-[acp] methyl ester + CO2 + Acyl-carrier protein (R10119, EC 2.3.1.179). Catalysed by 3-oxoacyl-[acyl-carrier-protein] synthase II: BASU_0549, BASU_0670, BASU_0671, fabF.
7) 3-Ketopimeloyl-[acp] methyl ester => 3-Hydroxypimeloyl-[acp] methyl ester. 3-Ketopimeloyl-[acp] methyl ester + NADPH + H+ <=> 3-Hydroxypimeloyl-[acp] methyl ester + NADP+ (R10120, EC 1.1.1.100). Catalysed by 3-oxoacyl-[acyl-carrier protein] reductase: BASU_0672, fabG, ymfI, BASU_2130, ytkK.
8) 3-Hydroxypimeloyl-[acp] methyl ester => Enoylpimeloyl-[acp] methyl ester. 3-Hydroxypimeloyl-[acp] methyl ester <=> Enoylpimeloyl-[acp] methyl ester + H2O (R10121, EC 4.2.1.59). Catalysed by 3-hydroxyacyl-[acyl-carrier-protein] dehydratase: BASU_0669, fabZ.
9) Enoylpimeloyl-[acp] methyl ester => Pimeloyl-[acyl-carrier protein] methyl ester. Enoylpimeloyl-[acp] methyl ester + NADPH + H+ <=> Pimeloyl-[acyl-carrier protein] methyl ester + NADP+ (R10122, EC 1.3.1.10). Catalysed by enoyl-[acyl-carrier protein] reductase I: fabI.
10) Pimeloyl-[acyl-carrier protein] methyl ester => Pimeloyl-[acyl-carrier protein]. Reaction R09725. No gene is listed for this step.

Further reactions
Pimelate => Pimeloyl-CoA. ATP + Pimelate + CoA <=> AMP + Diphosphate + Pimeloyl-CoA (R03209, EC 6.2.1.14). Catalysed by 6-carboxyhexanoate--CoA ligase: bioW (BASU_1784).
Long-chain acyl-[acyl-carrier protein] => Pimeloyl-[acyl-carrier protein]. Long-chain acyl-[acyl-carrier protein] + 2 Reduced flavodoxin + 3 Oxygen <=> Pimeloyl-[acyl-carrier protein] + n-Alkanal + 2 Oxidized flavodoxin + 3 H2O (R10123, EC 1.14.14.46). Catalysed by pimeloyl-[acyl-carrier protein] synthase: bioI (BASU_1779).
8-Amino-7-(carboxyamino)nonanoate => Dethiobiotin. 8-Amino-7-(carboxyamino)nonanoate + ATP <=> Dethiobiotin + ADP + Orthophosphate (R12934, EC 6.3.3.3). Catalysed by dethiobiotin synthetase: bioD.
Biotin => Biotinyl-5'-AMP. ATP + Biotin <=> Diphosphate + Biotinyl-5'-AMP (R01074, EC 6.3.4.15). Catalysed by BirA family transcriptional regulator, biotin operon repressor / biotin---[acetyl-CoA-carboxylase] ligase: birA (BASU_1987).
Biotinyl-5'-AMP => Holo-[carboxylase]. Biotinyl-5'-AMP + Apo-[carboxylase] <=> AMP + Holo-[carboxylase] (R05145, EC 6.3.4.15). Catalysed by BirA family transcriptional regulator, biotin operon repressor / biotin---[acetyl-CoA-carboxylase] ligase: birA.

Modules complete in this genome
Biotin biosynthesis, pimeloyl-ACP/CoA => biotin (M00123)
Biotin biosynthesis, BioI pathway, long-chain-acyl-ACP => pimeloyl-ACP => biotin (M00573)
Biotin biosynthesis, BioW pathway, pimelate => pimeloyl-CoA => biotin (M00577)
